A KEGG organism pathway
Organism: Staphylococcus aureus subsp. aureus FDAARGOS_5 (Prokaryotes > Bacteria > Bacilli > Staphylococcus)
Projected from a reference pathway through KEGG orthologs, so not all of it need apply to this organism.

Reactions:
* D-Ribose 5-phosphate + D-Glyceraldehyde 3-phosphate + L-Glutamine => Pyridoxal phosphate. D-Ribose 5-phosphate + D-Glyceraldehyde 3-phosphate + L-Glutamine <=> Pyridoxal phosphate + L-Glutamate + 3 H2O + Orthophosphate (R10089, EC 4.3.3.6). Catalysed by pyridoxal 5'-phosphate synthase pdxS subunit: X998_0559; pyridoxal 5'-phosphate synthase pdxT subunit: pdxT (X998_0560).
* O-Phospho-4-hydroxy-L-threonine => 4-Hydroxy-L-threonine. O-Phospho-4-hydroxy-L-threonine + H2O <=> 4-Hydroxy-L-threonine + Orthophosphate (R05086, EC 4.2.3.1). Catalysed by threonine synthase: X998_1339.
* Pyridoxal => Pyridoxal phosphate. ATP + Pyridoxal <=> ADP + Pyridoxal phosphate (R00174, EC 2.7.1.35). Catalysed by pyridoxine kinase: thiD (X998_0621).
* Pyridoxine => Pyridoxine phosphate. ATP + Pyridoxine <=> ADP + Pyridoxine phosphate (R01909, EC 2.7.1.35). Catalysed by pyridoxine kinase: thiD.
* Pyridoxamine => Pyridoxamine phosphate. ATP + Pyridoxamine <=> ADP + Pyridoxamine phosphate (R02493, EC 2.7.1.35). Catalysed by pyridoxine kinase: thiD.

Name of this pathway: Vitamin B6 metabolism - Staphylococcus aureus subsp. aureus FDAARGOS_5
KEGG pathway sauf00750
Class: Metabolism > Metabolism of cofactors and vitamins

Modules complete in this genome:
* Pyridoxal phosphate biosynthesis, R5P + glyceraldehyde-3P + glutamine => pyridoxal-P (M00916)
